One subsystem of bin_37_operams (gzampieri/coco_paper), a genome-scale metabolic model of an organism or community that the file does not name: 28 reactions and 28 genes.
The model file names no subsystems; reactions are grouped by the subsystem or pathway that their identifiers have in BiGG, VMH, KEGG or MetaCyc, so a group may be only a fragment of its pathway.

reaction | equation | compartment | EC | gene rule | PMID
Acetylornithine deacetylase | N2-Acetyl-L-ornithine + H2O -> Acetate + Ornithine | cytosol | 3.5.1.16 | - | -
Ornithine carbamoyltransferase | Carbamoyl phosphate + Ornithine <-> L-Citrulline + H+ + Phosphate | cytosol | 2.1.3.3 | bin_37_operams__4_2 | -
Argininosuccinate synthase | L-Aspartate + ATP + L-Citrulline -> AMP + N(omega)-(L-Arginino)succinate + H+ + Diphosphate | cytosol | 6.3.4.5 | bin_37_operams__7_21 | -
Argininosuccinate lyase | N(omega)-(L-Arginino)succinate <-> L-Arginine + Fumarate | cytosol | 4.3.2.1 | bin_37_operams__3_205 | -
Arginine decarboxylase | L-Arginine + H+ -> Agmatine + CO2 | cytosol | 4.1.1.19 | bin_37_operams__1_379 or bin_37_operams__4_176 | -
Agmatinase | Agmatine + H2O -> Putrescine + Urea | cytosol | 3.5.3.11 | bin_37_operams__1_243 | -
Spermidine synthase | S-Adenosylmethioninamine + Putrescine -> 5-Methylthioadenosine + H+ + Spermidine | cytosol | 2.5.1.16 | - | -
5  methylthioadenosine phosphorylase | 5-Methylthioadenosine + Phosphate -> Adenine + 5-Methylthio-5-deoxy-D-ribose 1-phosphate | cytosol | 2.4.2.28 | bin_37_operams__4_136 | -
5-methylthioribose-1-phosphate isomerase | 5-Methylthio-5-deoxy-D-ribose 1-phosphate <-> 5-Methylthio-5-deoxy-D-ribulose 1-phosphate | cytosol | 5.3.1.23 | bin_37_operams__6_95 | -
5-Methylthio-5-deoxy-D-ribulose 1-phosphate dehydratase | 5-Methylthio-5-deoxy-D-ribulose 1-phosphate -> H2O + 2,3-diketo-5-methylthio-1-phosphopentane | cytosol | 4.2.1.109 | - | -
2,3-diketo-5-methylthio-1-phosphopentane degradation reaction | 3 H2O + 2 NAD+ + 2,3-diketo-5-methylthio-1-phosphopentane -> Formate + 4 H+ + 2 NADH + Phosphate + 2-keto-4-methylthiobutyrate | cytosol | - | - | -
2-keto-4-methylthiobutyrate transamination | L-Glutamate + 2-keto-4-methylthiobutyrate -> 2-Oxoglutarate + L-Methionine | cytosol | 2.6.1.5, 2.6.1.57 | bin_37_operams__4_204 | -
4-aminobutyrate transaminase | 4-Aminobutanoate + 2-Oxoglutarate -> L-Glutamate + Succinic semialdehyde | cytosol | 2.6.1.19 | bin_37_operams__7_15 | -
N-acetylglutamate synthase | Acetyl-CoA + L-Glutamate -> N-Acetyl-L-glutamate + CoA + H+ | cytosol | 2.3.1.1 | bin_37_operams__1_156 or bin_37_operams__3_117 or bin_37_operams__9_74 | -
Acetylglutamate kinase | N-Acetyl-L-glutamate + ATP -> N-Acetyl-L-glutamyl 5-phosphate + ADP | cytosol | 2.7.2.8 | bin_37_operams__1_110 or bin_37_operams__4_126 | -
N-acetyl-g-glutamyl-phosphate reductase | N-Acetyl-L-glutamate 5-semialdehyde + NADP+ + Phosphate <-> N-Acetyl-L-glutamyl 5-phosphate + H+ + NADPH | cytosol | 1.2.1.38 | bin_37_operams__3_119 | -
Acetylornithine transaminase | N2-Acetyl-L-ornithine + 2-Oxoglutarate <-> N-Acetyl-L-glutamate 5-semialdehyde + L-Glutamate | cytosol | 2.6.1.11 | bin_37_operams__6_60 | -
Glutamate 5-kinase | ATP + L-Glutamate -> ADP + L-Glutamate 5-phosphate | cytosol | 2.7.2.11 | bin_37_operams__1_339 | -
Glutamate 5 semialdehyde dehydrogenase | L-Glutamate 5-phosphate + H+ + NADH -> L-Glutamate 5-semialdehyde + NAD+ + Phosphate | cytosol | 1.2.1.41 | bin_37_operams__1_338 | -
L-glutamate 5-semialdehyde dehydratase (spontaneous) | L-Glutamate 5-semialdehyde -> 1-Pyrroline-5-carboxylate + H+ + H2O | cytosol | - | none (spontaneous) | -
Pyrroline-5-carboxylate reductase(nadh) | 1-Pyrroline-5-carboxylate + 2 H+ + NADH -> NAD+ + L-Proline | cytosol | 1.5.99.8 | bin_37_operams__1_340 | -
Succinate-semialdehyde dehydrogenase (NAD) | H2O + NAD+ + Succinic semialdehyde -> 2 H+ + NADH + Succinate | cytosol | 1.2.1.24 | bin_37_operams__1_314 or bin_37_operams__3_284 | -
Succinate-semialdehyde dehydrogenase (NADP) | H2O + NADP+ + Succinic semialdehyde -> 2 H+ + NADPH + Succinate | cytosol | 1.2.1.79 | bin_37_operams__1_314 or bin_37_operams__3_284 | -
Ornithine cyclodeaminase | Ornithine -> Ammonium + L-Proline | cytosol | 4.3.1.12 | bin_37_operams__4_47 | -
Ornithine Decarboxylase | H+ + Ornithine -> CO2 + Putrescine | cytosol | 4.1.1.17 | bin_37_operams__1_379 or bin_37_operams__4_324 | -
Adenosylmethionine decarboxylase | S-Adenosyl-L-methionine + H+ -> S-Adenosylmethioninamine + CO2 | cytosol | 4.1.1.50 | - | -
Aminopeptidase (pro-gly) | H2O + L-Prolinylglycine -> Glycine + L-Proline | cytosol | - | bin_37_operams__5_107 | -
Carbamoyl-phosphate synthase (glutamine-hydrolysing) | 2 ATP + L-Glutamine + H2O + Bicarbonate -> 2 ADP + Carbamoyl phosphate + L-Glutamate + 2 H+ + Phosphate | cytosol | 6.3.5.5 | bin_37_operams__2_436 or (bin_37_operams__7_19 and bin_37_operams__7_20) | -

Subsystem: Arginine and proline metabolism